Organism: Shewanella denitrificans (strain OS217 / ATCC BAA-1090 / DSM 15013)
Category: Metabolite Pathway / Metabolic
Propagated by homology from SMP0631197

Summary:
Phospholipids are membrane components in E. coli. The major phospholipids of E. coli are phosphatidylethanolamine, phosphatidylglycerol, and cardiolipin. All phospholipids contain sn-glycerol-3-phosphate esterified with fatty acids at the sn-1 and sn-2 positions. The reaction starts from a glycerone phosphate (dihydroxyacetone phosphate) produced in glycolysis. The glycerone phosphate is transformed into an sn-glycerol 3-phosphate (glycerol 3 phosphate) by NADPH-driven glycerol-3-phosphate dehydrogenase. sn-Glycerol 3-phosphate is transformed to a 1-acyl-sn-glycerol 3-phosphate (lysophosphatidic acid). This can be achieved by an sn-glycerol-3-phosphate acyltransferase that interacts either with a long-chain acyl-CoA or with an acyl-[acp]. The 1-acyl-sn-glycerol 3-phosphate is transformed into a 1,2-diacyl-sn-glycerol 3-phosphate (phosphatidic acid) through a 1-acylglycerol-3-phosphate O-acyltransferase. This compound is then converted into a CPD-diacylglycerol through a CTP phosphatidate cytididyltransferase. CPD-diacylglycerol can be transformed either into an L-1-phosphatidylserine or an L-1-phosphatidylglycerol-phosphate through a phosphatidylserine synthase or a phosphatidylglycerophosphate synthase, respectively. The L-1-phosphatidylserine transforms into L-1-phosphatidylethanolamine through a phosphatidylserine decarboxylase. On the other hand, L-1-phosphatidylglycerol-phosphate gets transformed into an L-1-phosphatidyl-glycerol through a phosphatidylglycerophosphatase. These 2 products combine to produce a cardiolipin and an ethanolamine. The L-1 phosphatidyl-glycerol can also interact with cardiolipin synthase resulting in a glycerol and a cardiolipin.

Pathway: Cardiolipin Biosynthesis CL(14:0/14:0(3-OH)/14:0/14:0(3-OH)) (SMP0676738)